One subsystem of filtered-Reactions.tbl (DriesClose/Validation-PaRMMoSaHN), a genome-scale metabolic model of an organism or community that the file does not name: 4 reactions and 1 gene.

1. rxn03391, EC 2.1.1.201
   S-Adenosyl-L-methionine + 2-Hexaprenyl-6-methoxy-1,4-benzoquinone -> H+ + S-Adenosyl-homocysteine + 2-Hexaprenyl-3-methyl-6-methoxy-1,4-benzoquinone  (cytosol)
   Genes: KDHFCO_03975
   KEGG R04983; MetaNetX MNXR109269

2. rxn03397_c0, EC 2.1.1.201
   S-Adenosyl-L-methionine + 2-Octaprenyl-6-methoxy-1,4-benzoquinone -> H+ + S-Adenosyl-homocysteine + 2-Octaprenyl-3-methyl-6-methoxy-1,4-benzoquinone  (cytosol)
   Genes: KDHFCO_03975
   KEGG R04990; MetaNetX MNXR105158

3. 2-Octaprenyl-6-methoxy-benzoquinol methylase, EC 2.1.1.201
   S-Adenosyl-L-methionine + 2-Octaprenyl-6-methoxy-1,4-benzoquinol -> H+ + S-Adenosyl-homocysteine + 2-Octaprenyl3-methyl-6-methoxy- 1,4-benzoquinol  (cytosol)
   Genes: KDHFCO_03975

4. R08774, EC 2.1.1.201
   S-Adenosyl-L-methionine + 2-Polyprenyl-6-methoxy-1,4-benzoquinone -> H+ + S-Adenosyl-homocysteine + 2-Polyprenyl-3-methyl-6-methoxy-1,4-benzoquinone  (cytosol)
   Genes: KDHFCO_03975

Subsystem: ubiquinol-8 biosynthesis (eukaryotic)